One subsystem of AGORA2 Stenotrophomonas maltophilia K279a, a genome-scale metabolic model of Stenotrophomonas maltophilia K279a, version 2.01: 5 reactions and 9 genes.

1. Cystathionine Gamma-Lyase, EC 4.4.1.1
   H2O + selenomethionine <-> 2-Oxobutanoate + Methaneselenol + Ammonium  (cytosol)
   Genes: 522373.3.585.peg
   KEGG R04770

2. Se-Adenosylselenohomocysteine Hydrolase, EC 3.3.1.1
   H2O + Se-Adenosylselenohomocysteine -> Adenosine + Selenohomocysteine  (cytosol)
   Genes: SMLT_RS04695 or WP_012480297.1 or SMLT_RS11525
   MetaNetX MNXR4794

3. Selanocystathionine Beta-Synthase, EC 4.2.1.22
   Selenohomocysteine + L-serine -> H2O + Selenocystathionine  (cytosol)
   Genes: SMLT_RS02930 or K7574_RS02770
   MetaNetX MNXR4803

4. Selenophosphate Synthase, EC 2.7.9.3
   ATP + H2O + Selenide -> AMP + phosphate + Selenophosphate  (cytosol)
   Genes: SMLT_RS18345 or SMLT_RS07505
   MetaNetX MNXR84186

5. selenocysteine synthase, EC 2.9.1.1
   Selenophosphate + L-Seryl-tRNA(Sec) -> H+ + phosphate + L-Selenocysteinyl-tRNA(Sec)  (cytosol)
   Genes: WP_012481332.1

Genes: 522373.3.585.peg, SMLT_RS04695, WP_012480297.1, SMLT_RS11525, WP_012481332.1, SMLT_RS02930, K7574_RS02770, SMLT_RS18345, SMLT_RS07505

Subsystem: Selenoamino acid metabolism